# Phosphatidylethanolamine Biosynthesis PE(20:4(8Z,11Z,14Z,17Z)/24:0) (SMP0015604, PW016476)

Organism: Homo sapiens
Category: Metabolite Pathway / Metabolic

## Steps
1. Ethanolamine + Adenosine triphosphate => Adenosine diphosphate + Hydrogen Ion + O-Phosphoethanolamine; catalysed by Choline kinase alpha (CHKA); EC 2.7.1.82
2. Cytidine triphosphate + O-Phosphoethanolamine => CDP-Ethanolamine + Pyrophosphate; catalysed by Ethanolamine-phosphate cytidylyltransferase (PCYT2); EC 2.7.7.14
3. CDP-Ethanolamine + DG(20:4(8Z,11Z,14Z,17Z)/24:0/0:0) => Cytidine monophosphate + PE(20:4(8Z,11Z,14Z,17Z)/24:0); catalysed by Choline/ethanolaminephosphotransferase 1 (CEPT1)
4. PC(20:4(8Z,11Z,14Z,17Z)/24:0) + L-Serine => PS(20:4(8Z,11Z,14Z,17Z)/24:0) + Choline; catalysed by Phosphatidylserine synthase 1 (PTDSS1); EC 2.7.8.-
5. PS(20:4(8Z,11Z,14Z,17Z)/24:0) => Carbon dioxide + PE(20:4(8Z,11Z,14Z,17Z)/24:0); catalysed by Phosphatidylserine decarboxylase proenzyme (PISD)

## Linked pathways
Phosphatidylcholine Biosynthesis via PC(20:4(8Z,11Z,14Z,17Z)/24:0)

## Proteins
Phosphatidylserine synthase 1 (PTDSS1, P48651); Phosphatidylserine decarboxylase proenzyme (PISD, Q9UG56); Ethanolamine-phosphate cytidylyltransferase (PCYT2, Q99447); Choline/ethanolaminephosphotransferase 1 (CEPT1, Q9Y6K0); Choline kinase alpha (CHKA, P35790)

## Metabolites
Adenosine diphosphate; Adenosine triphosphate; CDP-Ethanolamine; Carbon dioxide; Choline; Cytidine monophosphate; Cytidine triphosphate; DG(20:4(8Z,11Z,14Z,17Z)/24:0/0:0); Ethanolamine; Hydrogen Ion; L-Serine; O-Phosphoethanolamine; PC(20:4(8Z,11Z,14Z,17Z)/24:0); PE(20:4(8Z,11Z,14Z,17Z)/24:0); PS(20:4(8Z,11Z,14Z,17Z)/24:0); Pyrophosphate

## Description
Phosphatidylethanolamines (PE) are a class of phospholipids that incorporate a phosphoric acid headgroup into a diacylglycerol backbone. They are the second most abundant phospholipid in eukaryotic cell membranes, and contrary to phosphatidylcholine, it is concentrated with phosphatidylserine in the cell membrane's inner leaflet. In Homo sapiens, there exist two phosphatidylethanolamine biosynthesis pathways. In the visualization, all enzymes that are dark green in colour are membrane-localized. The first pathway synthesizes phosphatidylethanolamine from ethanolamine via the Kennedy pathway. First, the cytosol-localized enzyme choline/ethanolamine kinase catalyzes the conversion of choline into phosphocholine. Second, choline-phosphate cytidylyltransferase, localized to the endoplasmic reticulum membrane, catalyzes the conversion of phosphocholine to CDP-choline. Last, choline/ethanolaminephosphotransferase catalyzes phosphatidylcholine biosynthesis from CDP-choline. It requires either magnesium or manganese ions as cofactors. Phosphatidylethanolamine is also synthesized from phosphatidylserine at the mitochondrial inner membrane by phosphatidylserine decarboxylase. Phosphatidylserine, itself, is synthesized using a base-exchange reaction with phosphatidylcholine. This reaction is catalyzed by phosphatidylserine synthase which is located in the endoplasmic reticulum membrane.

## References
PMID 22791820, PMID 10893425, PMID 19915674, PMID 1618328, PMID 16554811, PMID 15489334, PMID 9083101, PMID 14702039